# Aminoacyl-tRNA biosynthesis - Pseudomonas sp. Lz4W
KEGG pathway pslz00970
Organism: Pseudomonas sp. Lz4W (Prokaryotes > Bacteria > other Gammaproteobacteria > Pseudomonas)
Derived from the reference map by orthology, which does not show that the pathway is active here.
Only part of this genome's gene assignments is listed here.
Class: Genetic Information Processing > Translation

Reactions:
L-Tyrosine => L-Tyrosyl-tRNA(Tyr). ATP + L-Tyrosine + tRNA(Tyr) <=> AMP + Diphosphate + L-Tyrosyl-tRNA(Tyr) (R02918, EC 6.1.1.1). Catalysed by tyrosyl-tRNA synthetase: B195_002355.
L-Asparaginyl-tRNA(Asn) => L-Aspartyl-tRNA(Asn). L-Asparaginyl-tRNA(Asn) + L-Glutamate + Orthophosphate + ADP <=> L-Aspartyl-tRNA(Asn) + L-Glutamine + ATP + H2O (R04212, EC 6.3.5.6). Catalysed by aspartyl-tRNA(Asn)/glutamyl-tRNA(Gln) amidotransferase subunit B: gatB (B195_018520).
Glutaminyl-tRNA => L-Glutamyl-tRNA(Gln). Glutaminyl-tRNA + L-Glutamate + Orthophosphate + ADP <=> L-Glutamyl-tRNA(Gln) + L-Glutamine + ATP + H2O (R03905, EC 6.3.5.7). Catalysed by aspartyl-tRNA(Asn)/glutamyl-tRNA(Gln) amidotransferase subunit B: gatB.
